# Caprolactam degradation - Acinetobacter baumannii 1656-2
KEGG pathway abx00930
Organism: Acinetobacter baumannii 1656-2 (Prokaryotes > Bacteria > other Gammaproteobacteria > Acinetobacter)
The steps and any description are KEGG's general ones. This genome's genes are matched to them by orthology.
Class: Metabolism > Xenobiotics biodegradation and metabolism

[Reactions]
  Adipyl-CoA => 5-Carboxy-2-pentenoyl-CoA. Adipyl-CoA + FAD <=> 5-Carboxy-2-pentenoyl-CoA + FADH2 (R06943, EC 1.3.99.-). Catalysed by acyl-CoA dehydrogenase: ABK1_1830, ABK1_1843.
  5-Carboxy-2-pentenoyl-CoA => (3S)-3-Hydroxyadipyl-CoA. 5-Carboxy-2-pentenoyl-CoA + H2O <=> (3S)-3-Hydroxyadipyl-CoA (R06942, EC 4.2.1.17). Catalysed by enoyl-CoA hydratase: ABK1_1789, ABK1_0139, ABK1_1842; 3-hydroxyacyl-CoA dehydrogenase / enoyl-CoA hydratase / 3-hydroxybutyryl-CoA epimerase: ABK1_3154; 3-hydroxyacyl-CoA dehydrogenase / enoyl-CoA hydratase / 3-hydroxybutyryl-CoA epimerase / enoyl-CoA isomerase: ABK1_0349.
  (3S)-3-Hydroxyadipyl-CoA => 3-Oxoadipyl-CoA. (3S)-3-Hydroxyadipyl-CoA + NAD+ <=> 3-Oxoadipyl-CoA + NADH + H+ (R06941, EC 1.1.1.35). Catalysed by 3-hydroxyacyl-CoA dehydrogenase / enoyl-CoA hydratase / 3-hydroxybutyryl-CoA epimerase: ABK1_3154; 3-hydroxyacyl-CoA dehydrogenase / enoyl-CoA hydratase / 3-hydroxybutyryl-CoA epimerase / enoyl-CoA isomerase: ABK1_0349.
  Cyclohexane => Cyclohexanol. Cyclohexane + Oxygen + NADH + H+ <=> Cyclohexanol + NAD+ + H2O (R06945, EC 1.14.15.3). Catalysed by alkane 1-monooxygenase: ABK1_2124.
